One subsystem of RA11 (SystemsBioinformatics/pub-data), a genome-scale metabolic model of Pseudomonas putida KT2440: 4 reactions and 6 genes.

1. carbamoyl phosphate synthase;carbamoyl-phosphate synthetase;glutamine-dependent carbamoyl-phosphate synthase;carbamoyl-phosphate synthase (glutamine-hydrolysing);carbamoyl phosphate synthetase, EC 6.3.5.5
   2 ATP + L-glutamine + hydrogencarbonate + H2O => 2 ADP + carbamoyl phosphate + L-glutamate + 2 H+ + phosphate  (system)
   Genes: PP_4723 or PP_4724

2. ornithine carbamoyltransferase;ornithine carbamoyltransferase, catabolic;L-ornithine carbamoyltransferase, EC 2.1.3.3
   carbamoyl phosphate + L-ornithine <=> L-citrulline + H+ + phosphate  (system)
   Genes: PP_1000 or PP_1079

3. argininosuccinate synthase;arginosuccinate synthetase, EC 6.3.4.5
   ATP + L-aspartate + L-citrulline => AMP + L-arginino-succinate + diphosphate + H+  (system)
   Genes: PP_1088

4. argininosuccinate lyase;argininosuccinase, EC 4.3.2.1
   L-arginino-succinate <=> L-arginine + fumarate  (system)
   Genes: PP_0184

Genes: PP_4723, PP_4724, PP_0184, PP_1000, PP_1079, PP_1088

Subsystem: L-arginine biosynthesis I (via L-ornithine)